Path2Models BMID000000141658: Inositol phosphate metabolism
Organism: Pseudomonas fulva (strain 12-X)
7 reactions and 9 genes.
The model assigns no subsystems; reactions are grouped by the KEGG pathway of their KEGG reaction, so a group may be only a fragment of its pathway. Arrows are two-way because the pipeline did not curate directions.

reaction | equation | compartment | EC | gene rule | PMID
D-glyceraldehyde-3-phosphate aldose-ketose-isomerase | glycerone phosphate <-> D-glyceraldehyde 3-phosphate | intracellular | 5.3.1.1 | Psefu_3589 or MetaCyc_GHQV_3661_MONOMER | -
1D-myo-Inositol 4-phosphate phosphohydrolase | H2O + 1D-myo-inositol 4-phosphate(2-) <-> myo-inositol + phosphate | intracellular | 3.1.3.25 | Psefu_2959 or Psefu_3307 | -
1D-myo-Inositol 3-phosphate phosphohydrolase | H2O + 1D-myo-inositol 3-phosphate(2-) <-> myo-inositol + phosphate | intracellular | 3.1.3.25 | Psefu_2959 or Psefu_3307 or MetaCyc_GHQV_3010_MONOMER or MetaCyc_GHQV_3376_MONOMER | -
1D-myo-Inositol 1-phosphate phosphohydrolase | H2O + 1D-myo-inositol 1-phosphate(2-) <-> myo-inositol + phosphate | intracellular | 3.1.3.25 | Psefu_2959 or Psefu_3307 or MetaCyc_GHQV_3010_MONOMER or MetaCyc_GHQV_3376_MONOMER | -
1D-myo-inositol-3-phosphate lyase (isomerizing) | beta-D-glucose 6-phosphate(2-) <-> 1D-myo-inositol 3-phosphate(2-) | intracellular | 5.5.1.4 | - | -
3-Oxopropanoate:NAD+ oxidoreductase (decarboxylating, CoA-acetylating) | CoA + 3-oxopropanoate + NAD(+) <-> NADH(2-) + CO(2) + acetyl-CoA(4-) | intracellular | 1.2.1.-, 1.2.1.18, 1.2.1.27 | Psefu_0761 or Psefu_1069 or MetaCyc_GHQV_778_MONOMER | -
3-Oxopropanoate:NADP+ oxidoreductase (decarboxylating, CoA-acetylating) | CO(2) + acetyl-CoA(4-) + NADPH <-> CoA + 3-oxopropanoate + NADP(+) | intracellular | 1.2.1.-, 1.2.1.18 | Psefu_0761 or Psefu_1069 | -

Genes: Psefu_3589, MetaCyc_GHQV_3661_MONOMER, Psefu_0761, Psefu_1069, MetaCyc_GHQV_778_MONOMER, Psefu_2959, Psefu_3307, MetaCyc_GHQV_3010_MONOMER, MetaCyc_GHQV_3376_MONOMER